A KEGG organism pathway
Organism: Hymenobacter nivis (Prokaryotes > Bacteria > Bacteroidota > Hymenobacter)
Projected from a reference pathway through KEGG orthologs, so not all of it need apply to this organism.
Only part of this genome's gene assignments is listed here.

Reaction sequence 1 (genes listed for only part of it):
(1) CO2 + D-Ribulose 1,5-bisphosphate <=> 3-Phospho-D-glycerate. Reaction R00024.
(2) 3-Phospho-D-glycerate <=> 3-Phospho-D-glyceroyl phosphate. ATP + 3-Phospho-D-glycerate <=> ADP + 3-Phospho-D-glyceroyl phosphate (R01512, EC 2.7.2.3). Catalysed by phosphoglycerate kinase: pgk (DDQ68_00405).
(3) 3-Phospho-D-glyceroyl phosphate <=> D-Glyceraldehyde 3-phosphate. D-Glyceraldehyde 3-phosphate + Orthophosphate + NAD+ <=> 3-Phospho-D-glyceroyl phosphate + NADH + H+ (R01061, EC 1.2.1.12). Catalysed by glyceraldehyde 3-phosphate dehydrogenase (phosphorylating): gap (DDQ68_01515).
(4) D-Glyceraldehyde 3-phosphate <=> Glycerone phosphate (R01015, EC 5.3.1.1). Catalysed by triosephosphate isomerase (TIM): DDQ68_18500.
(5) D-Glyceraldehyde 3-phosphate + Glycerone phosphate <=> D-Fructose 1,6-bisphosphate. D-Fructose 1,6-bisphosphate <=> Glycerone phosphate + D-Glyceraldehyde 3-phosphate (R01068, EC 4.1.2.13). Catalysed by fructose-bisphosphate aldolase, class I: DDQ68_03115; fructose-bisphosphate aldolase, class II: fbaA (DDQ68_01625).
(6) D-Fructose 1,6-bisphosphate <=> D-Fructose 6-phosphate. D-Fructose 1,6-bisphosphate + H2O <=> D-Fructose 6-phosphate + Orthophosphate (R00762, EC 3.1.3.11). Catalysed by fructose-1,6-bisphosphatase I: DDQ68_03475.
(7) D-Fructose 6-phosphate + D-Glyceraldehyde 3-phosphate <=> D-Erythrose 4-phosphate + D-Xylulose 5-phosphate. Reaction R01067.
(8) D-Erythrose 4-phosphate + Glycerone phosphate <=> Sedoheptulose 1,7-bisphosphate. Sedoheptulose 1,7-bisphosphate <=> Glycerone phosphate + D-Erythrose 4-phosphate (R01829, EC 4.1.2.13). Catalysed by fructose-bisphosphate aldolase, class I: DDQ68_03115; fructose-bisphosphate aldolase, class II: fbaA.
(9) From the product of step 7: D-Erythrose 4-phosphate + D-Fructose 6-phosphate <=> Sedoheptulose 7-phosphate + D-Glyceraldehyde 3-phosphate. Sedoheptulose 7-phosphate + D-Glyceraldehyde 3-phosphate <=> D-Erythrose 4-phosphate + D-Fructose 6-phosphate (R08575, EC 2.2.1.2). Catalysed by transaldolase: fsa (DDQ68_04765); transaldolase / glucose-6-phosphate isomerase: tal (DDQ68_05455).
(10) From the product of step 8: Sedoheptulose 1,7-bisphosphate <=> Sedoheptulose 7-phosphate. Reaction R01845.
(11) Sedoheptulose 7-phosphate + D-Glyceraldehyde 3-phosphate <=> D-Ribose 5-phosphate + D-Xylulose 5-phosphate. Reaction R01641.
(12) D-Ribose 5-phosphate <=> D-Ribulose 5-phosphate. Reaction R01056.
(13) From the product of step 11: D-Xylulose 5-phosphate <=> D-Ribulose 5-phosphate. D-Ribulose 5-phosphate <=> D-Xylulose 5-phosphate (R01529, EC 5.1.3.1). Catalysed by ribulose-phosphate 3-epimerase: rpe (DDQ68_04105).
(14) D-Ribulose 5-phosphate <=> D-Ribulose 1,5-bisphosphate. Reaction R01523.

Reaction sequence 2 (genes listed for only part of it):
(1) beta-D-Glucose 6-phosphate <=> D-Glucono-1,5-lactone 6-phosphate. beta-D-Glucose 6-phosphate + NADP+ <=> D-Glucono-1,5-lactone 6-phosphate + NADPH + H+ (R02736, EC 1.1.1.363, 1.1.1.49). Catalysed by glucose-6-phosphate 1-dehydrogenase: zwf (DDQ68_21140). Alternatively: beta-D-Glucose 6-phosphate + NAD+ <=> D-Glucono-1,5-lactone 6-phosphate + NADH + H+ (R10907, EC 1.1.1.363). Catalysed by glucose-6-phosphate 1-dehydrogenase: zwf.
(2) D-Glucono-1,5-lactone 6-phosphate <=> 6-Phospho-D-gluconate. D-Glucono-1,5-lactone 6-phosphate + H2O <=> 6-Phospho-D-gluconate (R02035, EC 3.1.1.31). Catalysed by 6-phosphogluconolactonase: pgl (DDQ68_21145).
(3) 6-Phospho-D-gluconate <=> D-Ribulose 5-phosphate. Reaction R01528 or R10221.
(4) D-Ribulose 5-phosphate <=> D-Xylulose 5-phosphate. Reaction R01529 (rpe), as in step 13 of reaction sequence 1.
(5) From the product of step 3: D-Ribulose 5-phosphate <=> D-Ribose 5-phosphate. Reaction R01056.
(6) D-Ribose 5-phosphate + D-Xylulose 5-phosphate <=> Sedoheptulose 7-phosphate + D-Glyceraldehyde 3-phosphate. Reaction R01641.
(7) Sedoheptulose 7-phosphate + D-Glyceraldehyde 3-phosphate <=> D-Erythrose 4-phosphate + D-Fructose 6-phosphate. Reaction R08575 (fsa, tal), as in step 9 of reaction sequence 1.
(8) D-Erythrose 4-phosphate + D-Xylulose 5-phosphate <=> D-Fructose 6-phosphate + D-Glyceraldehyde 3-phosphate. Reaction R01067.
(9) D-Fructose 6-phosphate <=> alpha-D-Glucose 6-phosphate. alpha-D-Glucose 6-phosphate <=> D-Fructose 6-phosphate (R13199, EC 5.3.1.9). Catalysed by transaldolase / glucose-6-phosphate isomerase: tal.
(10) alpha-D-Glucose 6-phosphate <=> beta-D-Glucose 6-phosphate (R02739, EC 5.3.1.9). Catalysed by transaldolase / glucose-6-phosphate isomerase: tal.

Further reactions:
  Acetyl-CoA <=> Malonyl-CoA. ATP + Acetyl-CoA + HCO3- <=> ADP + Orthophosphate + Malonyl-CoA (R00742, EC 6.4.1.2). Catalysed by acetyl-CoA carboxylase, biotin carboxylase subunit: accC (DDQ68_02740), accC (DDQ68_05500); acetyl-CoA carboxylase carboxyl transferase subunit beta: DDQ68_11620; acetyl-CoA carboxylase biotin carboxyl carrier protein: accB (DDQ68_05495).
  Propanoyl-CoA <=> (S)-Methylmalonyl-CoA. ATP + Propanoyl-CoA + HCO3- <=> ADP + Orthophosphate + (S)-Methylmalonyl-CoA (R01859, EC 6.4.1.3). Catalysed by propionyl-CoA carboxylase beta subunit: DDQ68_20925.
  (S)-Methylmalonyl-CoA <=> (R)-Methylmalonyl-CoA. (R)-Methylmalonyl-CoA <=> (S)-Methylmalonyl-CoA (R02765, EC 5.1.99.1). Catalysed by methylmalonyl-CoA/ethylmalonyl-CoA epimerase: mce (DDQ68_08175).
  Succinate <=> Fumarate. Quinone + Succinate <=> Hydroquinone + Fumarate (R02164, EC 1.3.5.1). Catalysed by succinate dehydrogenase flavoprotein subunit: DDQ68_22205; succinate dehydrogenase iron-sulfur subunit: DDQ68_22200; succinate dehydrogenase cytochrome b subunit: DDQ68_22210.
  Fumarate <=> (S)-Malate. (S)-Malate <=> Fumarate + H2O (R01082, EC 4.2.1.2). Catalysed by fumarate hydratase, class II: fumC (DDQ68_15180).
  Acetoacetyl-CoA <=> Acetyl-CoA. 2 Acetyl-CoA <=> CoA + Acetoacetyl-CoA (R00238, EC 2.3.1.16, 2.3.1.9). Catalysed by acetyl-CoA C-acetyltransferase: DDQ68_02375; acetyl-CoA acyltransferase: DDQ68_18360.
  Pyruvate <=> Oxaloacetate. ATP + Pyruvate + HCO3- <=> ADP + Orthophosphate + Oxaloacetate (R00344, EC 6.4.1.1). Catalysed by pyruvate carboxylase: DDQ68_07315.
  Oxaloacetate <=> (S)-Malate. (S)-Malate + NAD+ <=> Oxaloacetate + NADH + H+ (R00342, EC 1.1.1.37). Catalysed by malate dehydrogenase: mdh (DDQ68_20665).
  Succinate <=> Succinyl-CoA. ATP + Succinate + CoA <=> ADP + Orthophosphate + Succinyl-CoA (R00405, EC 6.2.1.5). Catalysed by succinyl-CoA synthetase alpha subunit: DDQ68_19435; succinyl-CoA synthetase beta subunit: DDQ68_00380.
  2-Oxoglutarate <=> Isocitrate. Isocitrate + NADP+ <=> 2-Oxoglutarate + CO2 + NADPH + H+ (R00267, EC 1.1.1.42). Catalysed by isocitrate dehydrogenase: DDQ68_01045, DDQ68_19295.
  (2S)-Ethylmalonyl-CoA <=> (2R)-Ethylmalonyl-CoA (R09979, EC 5.1.99.1). Catalysed by methylmalonyl-CoA/ethylmalonyl-CoA epimerase: mce.
  Oxaloacetate + Acetyl-CoA <=> Citrate. Citrate + CoA <=> Acetyl-CoA + H2O + Oxaloacetate (R00351, EC 2.3.3.1). Catalysed by citrate synthase: gltA (DDQ68_02625).
  Isocitrate <=> Oxalosuccinate. Isocitrate + NADP+ <=> Oxalosuccinate + NADPH + H+ (R01899, EC 1.1.1.42). Catalysed by isocitrate dehydrogenase: DDQ68_01045, DDQ68_19295.
  Oxalosuccinate <=> 2-Oxoglutarate. Oxalosuccinate <=> 2-Oxoglutarate + CO2 (R00268, EC 1.1.1.42). Catalysed by isocitrate dehydrogenase: DDQ68_01045, DDQ68_19295.
  2-Oxoglutarate <=> L-Glutamate. L-Glutamate + NADP+ + H2O <=> 2-Oxoglutarate + Ammonia + NADPH + H+ (R00248, EC 1.4.1.13, 1.4.1.3). Catalysed by glutamate dehydrogenase (NAD(P)+): DDQ68_14850; glutamate synthase (NADPH) small chain: gltD (DDQ68_16140).
  5-Oxopentanoate <=> Glutarate. 5-Oxopentanoate + NAD+ + H2O <=> Glutarate + NADH + H+ (R02401, EC 1.2.1.20). Catalysed by succinate-semialdehyde dehydrogenase / glutarate-semialdehyde dehydrogenase: DDQ68_05345.
  Glutaryl-CoA <=> Crotonoyl-CoA. Glutaryl-CoA + Electron-transferring flavoprotein <=> Crotonoyl-CoA + Reduced electron-transferring flavoprotein + CO2 (R02488, EC 1.3.8.6). Catalysed by glutaryl-CoA dehydrogenase: DDQ68_12055.
  Glycine <=> L-Serine. 5,10-Methylenetetrahydrofolate + Glycine + H2O <=> Tetrahydrofolate + L-Serine (R00945, EC 2.1.2.1). Catalysed by glycine hydroxymethyltransferase: glyA (DDQ68_14650).
  2-Phospho-D-glycerate <=> Phosphoenolpyruvate. 2-Phospho-D-glycerate <=> Phosphoenolpyruvate + H2O (R00658, EC 4.2.1.11). Catalysed by enolase 1/2/3: DDQ68_12610.
  Phenylacetyl-CoA <=> 2-(1,2-Epoxy-1,2-dihydrophenyl)acetyl-CoA. Phenylacetyl-CoA + Oxygen + NADPH + H+ <=> 2-(1,2-Epoxy-1,2-dihydrophenyl)acetyl-CoA + H2O + NADP+ (R09838, EC 1.14.13.149). Catalysed by ring-1,2-phenylacetyl-CoA epoxidase subunit PaaC: paaI (DDQ68_08520); ring-1,2-phenylacetyl-CoA epoxidase subunit PaaD: paaJ (DDQ68_08525).
  3-Oxoadipyl-CoA <=> Succinyl-CoA. Succinyl-CoA + Acetyl-CoA <=> CoA + 3-Oxoadipyl-CoA (R00829, EC 2.3.1.16, 2.3.1.174). Catalysed by acetyl-CoA acyltransferase: DDQ68_18360; 3-oxoadipyl-CoA thiolase: pcaF (DDQ68_08540).
  Acetyl phosphate <=> Acetyl-CoA. Acetyl-CoA + Orthophosphate <=> CoA + Acetyl phosphate (R00230, EC 2.3.1.8). Catalysed by phosphate acetyltransferase: DDQ68_18335.
  Acetate <=> Acetyl-CoA. ATP + Acetate + CoA <=> AMP + Diphosphate + Acetyl-CoA (R00235, EC 6.2.1.1). Catalysed by acetyl-CoA synthetase: acs (DDQ68_06100).
  Formate + Tetrahydrofolate <=> 10-Formyltetrahydrofolate. Tetrahydrofolate + Formate + ATP <=> ADP + Orthophosphate + 10-Formyltetrahydrofolate (R00943, EC 6.3.4.3). Catalysed by formate--tetrahydrofolate ligase: DDQ68_06150.
  5,10-Methylenetetrahydrofolate <=> 5-Methyltetrahydrofolate. 5-Methyltetrahydrofolate + NAD+ <=> 5,10-Methylenetetrahydrofolate + NADH + H+ (R07168, EC 1.5.1.54). Catalysed by methylenetetrahydrofolate reductase (NADH): metF (DDQ68_16885).
  (2R)-3-Sulfolactate <=> 3-Sulfopyruvate. (2R)-3-Sulfolactate + NAD+ <=> 3-Sulfopyruvate + NADH + H+ (R07136, EC 1.1.1.37). Catalysed by malate dehydrogenase: mdh.
  L-Aspartate <=> 4-Phospho-L-aspartate. ATP + L-Aspartate <=> ADP + 4-Phospho-L-aspartate (R00480, EC 2.7.2.4). Catalysed by aspartate kinase: DDQ68_21130.
  D-Fructose 6-phosphate <=> D-Fructose 1,6-bisphosphate. ATP + D-Fructose 6-phosphate <=> ADP + D-Fructose 1,6-bisphosphate (R00756, EC 2.7.1.11). Catalysed by 6-phosphofructokinase 1: pfkA (DDQ68_07795).
  Oxaloacetate <=> Phosphoenolpyruvate. ATP + Oxaloacetate <=> ADP + Phosphoenolpyruvate + CO2 (R00341, EC 4.1.1.49). Catalysed by phosphoenolpyruvate carboxykinase (ATP): pckA (DDQ68_06435).
  (S)-Malate <=> Pyruvate + CO2. (S)-Malate + NADP+ <=> Pyruvate + CO2 + NADPH + H+ (R00216, EC 1.1.1.40). Catalysed by malate dehydrogenase (oxaloacetate-decarboxylating)(NADP+): DDQ68_13600.
  3-(Methylthio)propanoate <=> 3-(Methylthio)propanoyl-CoA. ATP + 3-(Methylthio)propanoate + CoA <=> AMP + Diphosphate + 3-(Methylthio)propanoyl-CoA (R10820, EC 6.2.1.44). Catalysed by 3-(methylthio)propionyl---CoA ligase: DDQ68_09975.
  (S)-Malate <=> Oxaloacetate. (S)-Malate + Quinone <=> Oxaloacetate + Hydroquinone (R00361, EC 1.1.5.4). Catalysed by malate dehydrogenase (quinone): DDQ68_02495.
  Acetaldehyde <=> Acetate. Acetaldehyde + NAD+ + H2O <=> Acetate + NADH + H+ (R00710, EC 1.2.1.3). Catalysed by aldehyde dehydrogenase (NAD+): DDQ68_17815.
  Acetaldehyde <=> Acetate. Acetaldehyde + NADP+ + H2O <=> Acetate + NADPH + H+ (R00711, EC 1.2.1.-). Catalysed by aldehyde dehydrogenase: DDQ68_19605.
  Fumarate + Acetoacetate <=> 4-Fumarylacetoacetate. Acetoacetate + Fumarate <=> 4-Fumarylacetoacetate + H2O (R01364, EC 3.7.1.2). Catalysed by fumarylacetoacetase: fahA (DDQ68_06335).
  Pyruvate <=> Phosphoenolpyruvate. ATP + Pyruvate <=> ADP + Phosphoenolpyruvate (R00200, EC 2.7.1.40). Catalysed by pyruvate kinase: pyk (DDQ68_19920).
  Pyruvate <=> Acetyl-CoA. Pyruvate + CoA + NAD+ <=> Acetyl-CoA + CO2 + NADH + H+ (R00209, EC 1.2.1.104). Catalysed by pyruvate dehydrogenase E1 component subunit alpha: pdhA (DDQ68_15445); pyruvate dehydrogenase E1 component subunit beta: DDQ68_04365; dihydrolipoyl dehydrogenase: lpdA (DDQ68_17415), lpdA (DDQ68_21390); pyruvate dehydrogenase E2 component (dihydrolipoyllysine-residue acetyltransferase): DDQ68_08825.
  Succinate semialdehyde <=> Succinate. Succinate semialdehyde + NAD+ + H2O <=> Succinate + NADH + H+ (R00713, EC 1.2.1.16). Catalysed by succinate-semialdehyde dehydrogenase / glutarate-semialdehyde dehydrogenase: DDQ68_05345.
  Succinate semialdehyde <=> Succinate. Succinate semialdehyde + NADP+ + H2O <=> Succinate + NADPH + H+ (R00714, EC 1.2.1.16, 1.2.1.79). Catalysed by succinate-semialdehyde dehydrogenase / glutarate-semialdehyde dehydrogenase: DDQ68_05345.
  L-Glutamate <=> L-Glutamine. 2 L-Glutamate + NADP+ <=> L-Glutamine + 2-Oxoglutarate + NADPH + H+ (R00114, EC 1.4.1.13). Catalysed by glutamate synthase (NADPH) small chain: gltD.
  L-Glutamate <=> 2-Oxoglutarate. L-Glutamate + NAD+ + H2O <=> 2-Oxoglutarate + Ammonia + NADH + H+ (R00243, EC 1.4.1.3). Catalysed by glutamate dehydrogenase (NAD(P)+): DDQ68_14850.
  2-Oxoglutarate <=> Succinyl-CoA. 2-Oxoglutarate + CoA + NAD+ <=> Succinyl-CoA + CO2 + NADH + H+ (R08549, EC 1.2.1.105). Catalysed by 2-oxoglutarate dehydrogenase E1 component: DDQ68_17385; dihydrolipoyl dehydrogenase: lpdA; 2-oxoglutarate dehydrogenase E2 component (dihydrolipoamide succinyltransferase): DDQ68_03655, DDQ68_17400.
  5-Aminolevulinate <=> Porphobilinogen. 2 5-Aminolevulinate <=> Porphobilinogen + 2 H2O (R00036, EC 4.2.1.24). Catalysed by porphobilinogen synthase: DDQ68_16495.
  Uroporphyrinogen III <=> Precorrin 2. 2 S-Adenosyl-L-methionine + Uroporphyrinogen III <=> 2 S-Adenosyl-L-homocysteine + Precorrin 2 (R03194, EC 2.1.1.107). Catalysed by uroporphyrin-III C-methyltransferase: cobA (DDQ68_09640).
  Isocitrate <=> 2-Oxoglutarate. Isocitrate + NAD+ <=> 2-Oxoglutarate + CO2 + NADH + H+ (R00709, EC 1.1.1.41). Catalysed by isocitrate dehydrogenase (NAD+): DDQ68_14740.
  3-Phospho-D-glycerate <=> 3-Phosphonooxypyruvate. 3-Phospho-D-glycerate + NAD+ <=> 3-Phosphonooxypyruvate + NADH + H+ (R01513, EC 1.1.1.95). Catalysed by D-3-phosphoglycerate dehydrogenase / 2-oxoglutarate reductase: DDQ68_05425, DDQ68_10230.
  L-Serine <=> O-Acetyl-L-serine. L-Serine + Acetyl-CoA <=> O-Acetyl-L-serine + CoA (R00586, EC 2.3.1.30). Catalysed by serine O-acetyltransferase: DDQ68_20175.
  Hydrogen sulfide + O-Acetyl-L-serine <=> Acetate + L-Cysteine. O-Acetyl-L-serine + Hydrogen sulfide <=> L-Cysteine + Acetate (R00897, EC 2.5.1.47). Catalysed by cysteine synthase: cysK (DDQ68_20180).
  L-Serine <=> 5,10-Methylenetetrahydromethanopterin. L-Serine + 5,6,7,8-Tetrahydromethanopterin <=> 5,10-Methylenetetrahydromethanopterin + Glycine + H2O (R09099, EC 2.1.2.1). Catalysed by glycine hydroxymethyltransferase: glyA.
  2-Phospho-D-glycerate <=> 3-Phospho-D-glycerate (R01518, EC 5.4.2.11). Catalysed by 2,3-bisphosphoglycerate-dependent phosphoglycerate mutase: DDQ68_02735.
  alpha-D-Glucose 6-phosphate <=> beta-D-Fructose 6-phosphate (R02740, EC 5.3.1.9). Catalysed by transaldolase / glucose-6-phosphate isomerase: tal.
  Homogentisate <=> 4-Maleylacetoacetate. Homogentisate + Oxygen <=> 4-Maleylacetoacetate (R02519, EC 1.13.11.5). Catalysed by homogentisate 1,2-dioxygenase: DDQ68_05905.
  D-Gluconic acid <=> 6-Phospho-D-gluconate. ATP + D-Gluconic acid <=> ADP + 6-Phospho-D-gluconate (R01737, EC 2.7.1.12). Catalysed by gluconokinase: DDQ68_16670.
  3-Oxopimeloyl-CoA <=> Glutaryl-CoA. 3-Oxopimeloyl-CoA + CoA <=> Glutaryl-CoA + Acetyl-CoA (R05586, EC 2.3.1.16). Catalysed by acetyl-CoA acyltransferase: DDQ68_18360.
  Xanthine <=> Urate. Xanthine + NAD+ + H2O <=> Urate + NADH + H+ (R02103, EC 1.17.1.4). Catalysed by xanthine dehydrogenase YagT iron-sulfur-binding subunit: DDQ68_20990.
  5-Hydroxyisourate <=> 5-Hydroxy-2-oxo-4-ureido-2,5-dihydro-1H-imidazole-5-carboxylate. 5-Hydroxyisourate + H2O <=> 5-Hydroxy-2-oxo-4-ureido-2,5-dihydro-1H-imidazole-5-carboxylate (R06601, EC 3.5.2.17). Catalysed by 5-hydroxyisourate hydrolase: uraH (DDQ68_20030), DDQ68_20130.
  Ammonia <=> L-Glutamine. ATP + L-Glutamate + Ammonia <=> ADP + Orthophosphate + L-Glutamine (R00253, EC 6.3.1.2). Catalysed by glutamine synthetase: DDQ68_02115.
  Acrylic acid <=> Acrylamide. Acrylic acid + Ammonia <=> Acrylamide + H2O (R05551, EC 3.5.1.4). Catalysed by amidase: DDQ68_10275.
  UDP-glucose <=> UDP-glucuronate. UDP-glucose + H2O + 2 NAD+ <=> UDP-glucuronate + 2 NADH + 2 H+ (R00286, EC 1.1.1.22). Catalysed by UDPglucose 6-dehydrogenase: DDQ68_20240.
  Ethanol <=> Acetaldehyde. Ethanol + NADP+ <=> Acetaldehyde + NADPH + H+ (R00746, EC 1.1.1.2). Catalysed by alcohol dehydrogenase (NADP+): DDQ68_12185, DDQ68_19135.
  D-Fructose 1-phosphate <=> Glycerone phosphate. D-Fructose 1-phosphate <=> Glycerone phosphate + D-Glyceraldehyde (R02568, EC 4.1.2.13). Catalysed by fructose-bisphosphate aldolase, class I: DDQ68_03115; fructose-bisphosphate aldolase, class II: fbaA.
  alpha-D-Glucose <=> beta-D-Glucose (R01602, EC 5.1.3.3). Catalysed by aldose 1-epimerase: DDQ68_05655.
  beta-D-Glucose <=> D-Glucono-1,5-lactone. beta-D-Glucose + NAD+ <=> D-Glucono-1,5-lactone + NADH + H+ (R01520, EC 1.1.1.47). Catalysed by glucose 1-dehydrogenase: DDQ68_07890.
  beta-D-Glucose <=> D-Glucono-1,5-lactone. beta-D-Glucose + NADP+ <=> D-Glucono-1,5-lactone + NADPH + H+ (R01521, EC 1.1.1.47). Catalysed by glucose 1-dehydrogenase: DDQ68_07890.
  D-Glucose 1-phosphate <=> alpha-D-Glucose 6-phosphate (R00959, EC 5.4.2.2). Catalysed by phosphoglucomutase: DDQ68_06820, DDQ68_08335.
  Pyridoxamine <=> Pyridoxal. Pyridoxamine + H2O + Oxygen <=> Pyridoxal + Ammonia + Hydrogen peroxide (R01710, EC 1.4.3.5). Catalysed by pyridoxamine 5'-phosphate oxidase: pdxH (DDQ68_03015).
  Pyridoxine <=> Pyridoxal. Pyridoxine + Oxygen <=> Pyridoxal + Hydrogen peroxide (R01711, EC 1.4.3.5). Catalysed by pyridoxamine 5'-phosphate oxidase: pdxH.
  L-Homoserine <=> O-Phospho-L-homoserine. ATP + L-Homoserine <=> ADP + O-Phospho-L-homoserine (R01771, EC 2.7.1.39). Catalysed by homoserine kinase: DDQ68_15785.
  L-Threonine <=> Glycine. L-Threonine <=> Glycine + Acetaldehyde (R00751, EC 4.1.2.48). Catalysed by threonine aldolase: DDQ68_08685.
  L-Homoserine <=> O-Succinyl-L-homoserine. Succinyl-CoA + L-Homoserine <=> CoA + O-Succinyl-L-homoserine (R01777, EC 2.3.1.46). Catalysed by homoserine O-acetyltransferase/O-succinyltransferase: metX (DDQ68_13475).
  L-Rhamnose <=> L-Rhamnulose (R02437, EC 5.3.1.14). Catalysed by L-rhamnose isomerase / sugar isomerase: DDQ68_21650.
  LL-2,6-Diaminoheptanedioate <=> meso-2,6-Diaminoheptanedioate (R02735, EC 5.1.1.7). Catalysed by diaminopimelate epimerase: DDQ68_12515.
  meso-2,6-Diaminoheptanedioate <=> L-Lysine. meso-2,6-Diaminoheptanedioate <=> L-Lysine + CO2 (R00451, EC 4.1.1.20). Catalysed by diaminopimelate decarboxylase: lysA (DDQ68_16425).
  7-Methyl-3-oxo-6-octenoyl-CoA <=> 5-Methylhex-4-enoyl-CoA + Acetyl-CoA. 7-Methyl-3-oxo-6-octenoyl-CoA + CoA <=> 5-Methylhex-4-enoyl-CoA + Acetyl-CoA (R08091, EC 2.3.1.16). Catalysed by acetyl-CoA acyltransferase: DDQ68_18360.
  5-Methyl-3-oxo-4-hexenoyl-CoA <=> 3-Methylcrotonyl-CoA. 5-Methyl-3-oxo-4-hexenoyl-CoA + CoA <=> 3-Methylcrotonyl-CoA + Acetyl-CoA (R08095, EC 2.3.1.16). Catalysed by acetyl-CoA acyltransferase: DDQ68_18360.
  2,3,4,5-Tetrahydrodipicolinate <=> (2S,4S)-4-Hydroxy-2,3,4,5-tetrahydrodipicolinate. 2,3,4,5-Tetrahydrodipicolinate + NAD+ + H2O <=> (2S,4S)-4-Hydroxy-2,3,4,5-tetrahydrodipicolinate + NADH + H+ (R04198, EC 1.17.1.8). Catalysed by 4-hydroxy-tetrahydrodipicolinate reductase: dapB (DDQ68_10340).
  2,3,4,5-Tetrahydrodipicolinate <=> (2S,4S)-4-Hydroxy-2,3,4,5-tetrahydrodipicolinate. 2,3,4,5-Tetrahydrodipicolinate + NADP+ + H2O <=> (2S,4S)-4-Hydroxy-2,3,4,5-tetrahydrodipicolinate + NADPH + H+ (R04199, EC 1.17.1.8). Catalysed by 4-hydroxy-tetrahydrodipicolinate reductase: dapB.
  N-Succinyl-LL-2,6-diaminoheptanedioate <=> N-Succinyl-2-L-amino-6-oxoheptanedioate. N-Succinyl-LL-2,6-diaminoheptanedioate + 2-Oxoglutarate <=> N-Succinyl-2-L-amino-6-oxoheptanedioate + L-Glutamate (R04475, EC 2.6.1.17). Catalysed by acetylornithine/N-succinyldiaminopimelate aminotransferase: DDQ68_00890.
  Chloroacetaldehyde <=> Chloroacetic acid. Chloroacetaldehyde + NAD+ + H2O <=> Chloroacetic acid + NADH + H+ (R05286, EC 1.2.1.3). Catalysed by aldehyde dehydrogenase (NAD+): DDQ68_17815.
  trans-3-Chloroallyl aldehyde <=> trans-3-Chloroacrylic acid. trans-3-Chloroallyl aldehyde + H2O <=> trans-3-Chloroacrylic acid + 2 H+ (R05237, EC 1.2.1.3). Catalysed by aldehyde dehydrogenase (NAD+): DDQ68_17815.
  cis-3-Chloroallyl aldehyde <=> cis-3-Chloroacrylic acid. cis-3-Chloroallyl aldehyde + H2O <=> cis-3-Chloroacrylic acid + 2 H+ (R05238, EC 1.2.1.3). Catalysed by aldehyde dehydrogenase (NAD+): DDQ68_17815.
  Benzoylacetyl-CoA <=> Benzoyl-CoA. Benzoylacetyl-CoA + CoA <=> Benzoyl-CoA + Acetyl-CoA (R05506, EC 2.3.1.16). Catalysed by acetyl-CoA acyltransferase: DDQ68_18360.
  2-Phenylacetamide <=> Phenylacetic acid. 2-Phenylacetamide + H2O <=> Phenylacetic acid + Ammonia (R02540, EC 3.5.1.4). Catalysed by amidase: DDQ68_10275.
  Benzamide <=> Benzoate. Benzamide + H2O <=> Benzoate + Ammonia (R05590, EC 3.5.1.4). Catalysed by amidase: DDQ68_10275.
  Trinitrotoluene <=> 4-Hydroxylamino-2,6-dinitrotoluene. Trinitrotoluene + 2 NADPH + 2 H+ <=> 4-Hydroxylamino-2,6-dinitrotoluene + 2 NADP+ + H2O (R08014, EC 1.-.-.-). Catalysed by N-ethylmaleimide reductase: DDQ68_00930.
  Trinitrotoluene <=> 4-Hydroxylamino-2,6-dinitrotoluene. Trinitrotoluene + 2 NADH + 2 H+ <=> 4-Hydroxylamino-2,6-dinitrotoluene + 2 NAD+ + H2O (R08017, EC 1.-.-.-). Catalysed by N-ethylmaleimide reductase: DDQ68_00930.
  Trinitrotoluene <=> 2-Hydroxylamino-4,6-dinitrotoluene. Trinitrotoluene + 2 NADH + 2 H+ <=> 2-Hydroxylamino-4,6-dinitrotoluene + 2 NAD+ + H2O (R08042, EC 1.-.-.-). Catalysed by N-ethylmaleimide reductase: DDQ68_00930.
  3,24-Dioxocholest-4-en-26-oyl-CoA <=> 3-Oxochol-4-en-24-oyl-CoA. 3,24-Dioxocholest-4-en-26-oyl-CoA + CoA <=> 3-Oxochol-4-en-24-oyl-CoA + Propanoyl-CoA (R13467, EC 2.3.1.16). Catalysed by acetyl-CoA acyltransferase: DDQ68_18360.
  3,22-Dioxochol-4-en-24-oyl-CoA <=> 3-Oxopregnene-20-carboxyl-CoA. 3,22-Dioxochol-4-en-24-oyl-CoA + CoA <=> 3-Oxopregnene-20-carboxyl-CoA + Acetyl-CoA (R13471, EC 2.3.1.16). Catalysed by acetyl-CoA acyltransferase: DDQ68_18360.
  3-[(3aS,4S,5R,7aS)-5-Hydroxy-7a-methyl-1-oxooctahydro-1H-inden-4-yl]-3-oxopropanoyl-CoA <=> (3aS,4S,5R,7aS)-5-Hydroxy-7a-methyl-1-oxooctahydro-1H-indene-4-carboxyl-CoA + Acetyl-CoA. 3-[(3aS,4S,5R,7aS)-5-Hydroxy-7a-methyl-1-oxooctahydro-1H-inden-4-yl]-3-oxopropanoyl-CoA + CoA <=> (3aS,4S,5R,7aS)-5-Hydroxy-7a-methyl-1-oxooctahydro-1H-indene-4-carboxyl-CoA + Acetyl-CoA (R13479, EC 2.3.1.16). Catalysed by acetyl-CoA acyltransferase: DDQ68_18360.
  9-Carboxy-6-methyl-3,7-dioxononanoyl-CoA <=> 7-Carboxy-4-methyl-5-oxoheptanoyl-CoA. 9-Carboxy-6-methyl-3,7-dioxononanoyl-CoA + CoA <=> 7-Carboxy-4-methyl-5-oxoheptanoyl-CoA + Acetyl-CoA (R13483, EC 2.3.1.16). Catalysed by acetyl-CoA acyltransferase: DDQ68_18360.

Other genes on the map:
  DDQ68_19025: ferredoxin [K04755]
  DDQ68_13375: cupin domain-containing protein [K26933; EC 4.2.99.25]

This pathway is Microbial metabolism in diverse environments - Hymenobacter nivis.
KEGG pathway hnv01120
Class: Pathway map

Modules complete in this genome:
  Pentose phosphate pathway, non-oxidative phase, fructose-6P => ribose-5P (M00007)
  Phosphate acetyltransferase-acetate kinase pathway, acetyl-CoA => acetate (M00579)
